Organism: Bos taurus
Category: Metabolite Pathway / Metabolic
Propagated by homology from SMP0035623

Summary:
A triglyceride (TG, triacylglycerol, TAG, or triacylglyceride) is an ester derived from glycerol and three fatty acids. Triglycerides are the main constituents of body fat in humans and other animals, as well as vegetable fat. They are also present in the blood to enable the bidirectional transference of adipose fat and blood glucose from the liver, and are a major component of human skin oils (Wikipedia). De novo biosynthesis of triglycerides is also known as the phosphatidic acid pathway, and it is mainly associated with the liver and adipose tissue. All membrane-localized enzymes are coloured dark green in the image. First, dihydroxyacetone phosphate (or glycerone phosphate) from glycolysis is used by the cytosolic enzyme glycerol-3-phosphate dehydrogenase [NAD(+)] to synthesize sn-glycerol 3-phosphate. Second, the mitochondrial outer membrane enzyme glycerol-3-phosphate acyltransferase esterifies an acyl-group to the sn-1 position of sn-glycerol 3-phosphate to form 1-acyl-sn-glycerol 3-phosphate (lysophosphatidic acid or LPA). The next three steps are localized to the endoplasmic reticulum membrane. The enzyme 1-acyl-sn-glycerol-3-phosphate acyltransferase converts LPA into phosphatidic acid (1,2-diacyl-sn-glycerol 3-phosphate) by esterifying an acyl-group to the sn-2 position of the glycerol backbone. Next, magnesium-dependent phosphatidate phosphatase catalyzes the conversion of phosphatidic acid into diacylglycerol. Last, the enzyme diacylglycerol O-acyltransferase synthesizes triacylglycerol from diacylglycerol and a fatty acyl-CoA.

Proteins:
Glycerol-3-phosphate dehydrogenase [NAD(+)], cytoplasmic (GPD1, Q5EA88); Dihydroxyacetone phosphate acyltransferase (GNPAT, A4IF87); Lipin 1 (LPIN1, E1BPE8); Diacylglycerol O-acyltransferase 1 (DGAT1, Q8MK44); 1-acyl-sn-glycerol-3-phosphate acyltransferase alpha (AGPAT1, Q95JH2)

Metabolites:
Anteisoheneicosanoyl-CoA; Coenzyme A; DG(21:0/a-21:0/0:0); Dihydroxyacetone phosphate; Glycerol 3-phosphate; Heneicosanoyl-CoA; Hydrogen Ion; Isotridecanoyl-CoA; LPA(21:0/0:0); NAD; NADH; PA(21:0/a-21:0); Phosphate; TG(21:0/a-21:0/i-13:0); Water

Steps:
1. NADH + Dihydroxyacetone phosphate + Hydrogen Ion => NAD + Glycerol 3-phosphate; enzyme: Glycerol-3-phosphate dehydrogenase [NAD(+)], cytoplasmic (GPD1)
2. Heneicosanoyl-CoA + Glycerol 3-phosphate => Coenzyme A + LPA(21:0/0:0); enzyme: Dihydroxyacetone phosphate acyltransferase (GNPAT)
3. Transport: LPA(21:0/0:0) [Mitochondrial Outer Membrane] => LPA(21:0/0:0) [Endoplasmic Reticulum Membrane]
4. Anteisoheneicosanoyl-CoA + LPA(21:0/0:0) => Coenzyme A + PA(21:0/a-21:0); enzyme: 1-acyl-sn-glycerol-3-phosphate acyltransferase alpha (AGPAT1)
5. PA(21:0/a-21:0) + Water => DG(21:0/a-21:0/0:0) + Phosphate; enzyme: Lipin 1 (LPIN1)
6. DG(21:0/a-21:0/0:0) + Isotridecanoyl-CoA => Coenzyme A + TG(21:0/a-21:0/i-13:0); enzyme: Diacylglycerol O-acyltransferase 1 (DGAT1)

Linked pathways:
Glycolysis via Dihydroxyacetone phosphate

References:
PMID 8944226, PMID 16305752, PMID 11860120, PMID 19393038, PMID 11827942, PMID 12077321

Pathway: De Novo Triacylglycerol Biosynthesis TG(21:0/a-21:0/i-13:0) (SMP0109658, PW110701)